Pathway: Pyrimidine metabolism - Buchnera aphidicola TLW03 (Acyrthosiphon pisum)
KEGG pathway bup00240
Organism: Buchnera aphidicola TLW03 (Acyrthosiphon pisum) (Prokaryotes > Bacteria > Enterobacteria > Buchnera)
The steps and any description are KEGG's general ones. This genome's genes are matched to them by orthology.
Class: Metabolism > Nucleotide metabolism

De novo pyrimidine biosynthesis, glutamine (+ PRPP) => UMP (module M00051, complete in this genome):
Step 1: L-Glutamine => Carbamoyl phosphate. 2 ATP + L-Glutamine + HCO3- + H2O <=> 2 ADP + Orthophosphate + L-Glutamate + Carbamoyl phosphate (R00575, EC 6.3.5.5). Catalysed by carbamoyl-phosphate synthase large subunit: carB (CWQ_00770); carbamoyl-phosphate synthase small subunit: CWQ_00775.
Step 2: Carbamoyl phosphate => N-Carbamoyl-L-aspartate. Carbamoyl phosphate + L-Aspartate <=> Orthophosphate + N-Carbamoyl-L-aspartate (R01397, EC 2.1.3.2). Catalysed by aspartate carbamoyltransferase catalytic subunit: pyrB (CWQ_01995); aspartate carbamoyltransferase regulatory subunit: CWQ_02000.
Step 3: N-Carbamoyl-L-aspartate <=> (S)-Dihydroorotate. (S)-Dihydroorotate + H2O <=> N-Carbamoyl-L-aspartate (R01993, EC 3.5.2.3). Catalysed by dihydroorotase: CWQ_01775.
Step 4: (S)-Dihydroorotate <=> Orotate. (S)-Dihydroorotate + Quinone <=> Orotate + Hydroquinone (R01868, EC 1.3.5.2). Catalysed by dihydroorotate dehydrogenase: CWQ_01940.
Step 5: Orotate + 5-Phospho-alpha-D-ribose 1-diphosphate <=> Orotidine 5'-phosphate. Orotidine 5'-phosphate + Diphosphate <=> Orotate + 5-Phospho-alpha-D-ribose 1-diphosphate (R01870, EC 2.4.2.10). Catalysed by orotate phosphoribosyltransferase: pyrE (CWQ_02970).
Step 6: Orotidine 5'-phosphate => UMP. Orotidine 5'-phosphate <=> UMP + CO2 (R00965, EC 4.1.1.23). Catalysed by orotidine-5'-phosphate decarboxylase: CWQ_01435.

Pyrimidine deoxyribonucleotide biosynthesis, UDP => dTTP (module M00938, partly present):
Step 1: UDP => dUDP. dUDP + Thioredoxin disulfide + H2O <=> Thioredoxin + UDP (R02018, EC 1.17.4.1). Catalysed by ribonucleoside-diphosphate reductase alpha chain: CWQ_00960; ribonucleoside-diphosphate reductase beta chain: nrdB (CWQ_00955).
Step 2: dUDP <=> dUTP. Reaction R02331. No gene is listed for this step.
Step 3: dUTP => dUMP. dUTP + H2O <=> dUMP + Diphosphate (R02100, EC 3.6.1.23). Catalysed by dUTP diphosphatase: dut (CWQ_02975).
Step 4: dUMP => dTMP. dUMP + 5,10-Methylenetetrahydrofolate <=> Dihydrofolate + dTMP (R02101, EC 2.1.1.45). Catalysed by thymidylate synthase: thyA (CWQ_02350).
Step 5: dTMP => dTDP. ATP + dTMP <=> ADP + dTDP (R02094, EC 2.7.4.9). Catalysed by dTMP kinase: tmk (CWQ_01890).
Step 6: dTDP <=> dTTP. Reaction R02093. No gene is listed for this step.

Pyrimidine ribonucleotide biosynthesis, UMP => UDP/UTP,CDP/CTP (module M00052, partly present):
Step 1: UMP <=> UDP. ATP + UMP <=> ADP + UDP (R00158, EC 2.7.4.22). Catalysed by uridylate kinase: pyrH (CWQ_01260).
Step 2: UDP <=> UTP. Reaction R00156. No gene is listed for this step.
Step 3: UTP => CTP. ATP + UTP + Ammonia <=> ADP + Orthophosphate + CTP (R00571, EC 6.3.4.2). Catalysed by CTP synthase: pyrG (CWQ_02220). Alternatively: ATP + UTP + L-Glutamine + H2O <=> ADP + Orthophosphate + CTP + L-Glutamate (R00573, EC 6.3.4.2). Catalysed by CTP synthase: pyrG.
Step 4: CTP <=> CDP. Reaction R00570. No gene is listed for this step.

Further reactions:
* dUMP => dUDP. ATP + dUMP <=> ADP + dUDP (R02098, EC 2.7.4.9). Catalysed by dTMP kinase: tmk.
* CDP => dCDP. dCDP + Thioredoxin disulfide + H2O <=> Thioredoxin + CDP (R02024, EC 1.17.4.1). Catalysed by ribonucleoside-diphosphate reductase alpha chain: CWQ_00960; ribonucleoside-diphosphate reductase beta chain: nrdB.
* dCTP => dUTP. dCTP + H2O <=> dUTP + Ammonia (R02325, EC 3.5.4.13). Catalysed by dCTP deaminase: dcd (CWQ_00565).

Modules complete in this genome:
* De novo pyrimidine biosynthesis, glutamine (+ PRPP) => UMP (M00051)
